A KEGG organism pathway
Organism: Kocuria rosea (Prokaryotes > Bacteria > Actinomycetota > Kocuria) (part 7 of 7)
Projected from a reference pathway through KEGG orthologs, so not all of it need apply to this organism.

Further reactions
* CDP-diacylglycerol <=> Phosphatidylglycerophosphate. CDP-diacylglycerol + sn-Glycerol 3-phosphate <=> CMP + Phosphatidylglycerophosphate (R01801, EC 2.7.8.5). Catalysed by CDP-diacylglycerol---glycerol-3-phosphate 3-phosphatidyltransferase: pgsA (EQG70_11785).
* CDP-diacylglycerol + Phosphatidylglycerol <=> Cardiolipin. Phosphatidylglycerol + CDP-diacylglycerol <=> Cardiolipin + CMP (R02030, EC 2.7.8.41). Catalysed by cardiolipin synthase (CMP-forming): EQG70_04695.
* Cardiolipin <=> Phosphatidylglycerol. 2 Phosphatidylglycerol <=> Cardiolipin + Glycerol (R07390, EC 2.7.8.-). Catalysed by cardiolipin synthase A/B: EQG70_03225, cls (EQG70_03655).
* D-Glucose 6-phosphate <=> D-Fructose 6-phosphate (R00771, EC 5.3.1.9). Catalysed by glucose-6-phosphate isomerase: EQG70_10425.
* D-Glucose 6-phosphate <=> 1D-myo-Inositol 3-phosphate (R07324, EC 5.5.1.4). Catalysed by myo-inositol-1-phosphate synthase: EQG70_06040.
* D-Ornithine <=> D-Arginine. D-Arginine + H2O <=> D-Ornithine + Urea (R02458, EC 3.5.3.10). Catalysed by guanidinobutyrase / D-arginase: speB (EQG70_15465).
* Glutathione <=> Cys-Gly. Glutathione + H2O <=> Cys-Gly + L-Glutamate (R00494, EC 3.4.19.13). Catalysed by gamma-glutamyltranspeptidase / glutathione hydrolase: ggt (EQG70_02800).
* Cys-Gly <=> Glycine + L-Cysteine. Cys-Gly + H2O <=> L-Cysteine + Glycine (R00899, EC 3.4.11.1, 3.4.11.2). Catalysed by leucyl aminopeptidase: EQG70_11085; aminopeptidase N: pepN (EQG70_07915), pepN (EQG70_10115).
* Glutathione <=> (5-L-Glutamyl)-L-amino acid. Glutathione + L-Amino acid <=> Cys-Gly + (5-L-Glutamyl)-L-amino acid (R01262, EC 2.3.2.2). Catalysed by gamma-glutamyltranspeptidase / glutathione hydrolase: ggt.
* R-S-Glutathione <=> R-S-Cysteinylglycine. R-S-Glutathione + H2O <=> R-S-Cysteinylglycine + L-Glutamate (R03916, EC 2.3.2.2). Catalysed by gamma-glutamyltranspeptidase / glutathione hydrolase: ggt.
* R-S-Cysteinylglycine <=> S-Substituted L-cysteine. R-S-Cysteinylglycine + H2O <=> S-Substituted L-cysteine + Glycine (R04951, EC 3.4.11.1, 3.4.11.2). Catalysed by leucyl aminopeptidase: EQG70_11085; aminopeptidase N: pepN.
* Glutathione disulfide <=> Glutathione. Hydrogen peroxide + 2 Glutathione <=> Glutathione disulfide + 2 H2O (R00274, EC 1.11.1.9). Catalysed by glutathione peroxidase: EQG70_16750.
* Nitroalkane <=> Nitrite. Ethylnitronate + Oxygen + Reduced FMN <=> Acetaldehyde + Nitrite + FMN + H2O (R00025, EC 1.13.12.16). Catalysed by nitronate monooxygenase: EQG70_00135.
* (R)-Malate <=> Pyruvate. (R)-Malate + NAD+ <=> Pyruvate + CO2 + NADH + H+ (R00215, EC 1.1.1.83). Catalysed by tartrate dehydrogenase/decarboxylase / D-malate dehydrogenase: EQG70_03565, EQG70_08270.
* L-Asparagine <=> L-Aspartate. L-Asparagine + H2O <=> L-Aspartate + Ammonia (R00485, EC 3.5.1.1). Catalysed by L-asparaginase: EQG70_16960.
* Formamide <=> Ammonia. Formamide + H2O <=> Formate + Ammonia (R00524, EC 3.5.1.49). Catalysed by formamidase: EQG70_15810.
* L-Asparagine <=> L-Aspartate. ATP + L-Aspartate + L-Glutamine + H2O <=> AMP + Diphosphate + L-Asparagine + L-Glutamate (R00578, EC 6.3.5.4). Catalysed by asparagine synthase (glutamine-hydrolysing): EQG70_00545.
* ITP <=> IMP. ITP + H2O <=> IMP + Diphosphate (R00720, EC 3.6.1.66). Catalysed by XTP/dITP diphosphohydrolase: rdgB.
* ITP <=> IDP. ATP + IDP <=> ADP + ITP (R00722, EC 2.7.4.6). Catalysed by nucleoside-diphosphate kinase: EQG70_07995.
* Ethanol <=> Acetaldehyde. Ethanol + NADP+ <=> Acetaldehyde + NADPH + H+ (R00746, EC 1.1.1.2). Catalysed by alcohol dehydrogenase (NADP+): EQG70_02330, EQG70_04400, EQG70_07605.
* Ethanol <=> Acetaldehyde. Ethanol + NAD+ <=> Acetaldehyde + NADH + H+ (R00754, EC 1.1.1.1). Catalysed by alcohol dehydrogenase, propanol-preferring: adhP, EQG70_16005.
* D-Sorbitol <=> D-Fructose. D-Sorbitol + NAD+ <=> D-Fructose + NADH + H+ (R00875, EC 1.1.1.14). Catalysed by L-iditol 2-dehydrogenase: EQG70_00080.
* Dolichyl phosphate D-mannose <=> GDP-mannose + Dolichyl phosphate. GDP-mannose + Dolichyl phosphate <=> GDP + Dolichyl phosphate D-mannose (R01009, EC 2.4.1.83). Catalysed by dolichol-phosphate mannosyltransferase: EQG70_09730.
* D-Ribose <=> D-Ribose 5-phosphate. ATP + D-Ribose <=> ADP + D-Ribose 5-phosphate (R01051, EC 2.7.1.15). Catalysed by ribokinase: EQG70_11380.
* O-Acetyl-L-homoserine <=> L-Homocysteine. O-Acetyl-L-homoserine + Hydrogen sulfide <=> L-Homocysteine + Acetate (R01287, EC 2.5.1.49). Catalysed by O-acetylhomoserine (thiol)-lyase: EQG70_03560, EQG70_12115, EQG70_15330.
* D-Xylose <=> D-Xylulose (R01432, EC 5.3.1.5). Catalysed by xylose isomerase: EQG70_16330.
* Deoxycytidine <=> dCMP. dCMP + H2O <=> Deoxycytidine + Orthophosphate (R01664, EC 3.1.3.5). Catalysed by 5'-nucleotidase: EQG70_14090, EQG70_14095; 5'-nucleotidase: EQG70_09020.
* (R)-S-Lactoylglutathione <=> (R)-Lactate. (R)-S-Lactoylglutathione + H2O <=> Glutathione + (R)-Lactate (R01736, EC 3.1.2.6). Catalysed by hydroxyacylglutathione hydrolase: EQG70_04065, EQG70_15950.
* O-Acetyl-L-homoserine <=> L-Homoserine. Acetyl-CoA + L-Homoserine <=> CoA + O-Acetyl-L-homoserine (R01776, EC 2.3.1.31). Catalysed by homoserine O-acetyltransferase/O-succinyltransferase: EQG70_12110.
* Quinate <=> 3-Dehydroquinate. Quinate + NAD+ <=> 3-Dehydroquinate + NADH + H+ (R01872, EC 1.1.1.24). Catalysed by quinate/shikimate dehydrogenase (NAD+): EQG70_04025.
* O-Acetyl-L-homoserine <=> L-Homocysteine. O-Acetyl-L-homoserine + Thiosulfate + Thioredoxin + H+ <=> L-Homocysteine + Sulfite + Thioredoxin disulfide + Acetate (R02026). Catalysed by cystathionine gamma-synthase: EQG70_14005, EQG70_15325; O-acetylhomoserine (thiol)-lyase: EQG70_03560, EQG70_12115, EQG70_15330.
* Imidazole-4-acetaldehyde <=> Imidazole-4-acetate. Imidazole-4-acetaldehyde + NAD+ + H2O <=> Imidazole-4-acetate + NADH + H+ (R04065, EC 1.2.1.3). Catalysed by aldehyde dehydrogenase (NAD+): EQG70_08090.
* D-Mannitol 1-phosphate <=> D-Fructose 6-phosphate. D-Mannitol 1-phosphate + NAD+ <=> D-Fructose 6-phosphate + NADH + H+ (R00758, EC 1.1.1.17). Catalysed by mannitol-1-phosphate 5-dehydrogenase: EQG70_05995.
* (S)-Lactaldehyde <=> Methylglyoxal. (S)-Lactaldehyde + NAD+ <=> Methylglyoxal + NADH + H+ (R10715, EC 1.1.1.6). Catalysed by glycerol dehydrogenase: EQG70_06905.
* Nicotinamide-beta-riboside <=> Nicotinamide. Nicotinamide-beta-riboside + Orthophosphate <=> Nicotinamide + alpha-D-Ribose 1-phosphate (R02294, EC 2.4.2.1). Catalysed by purine-nucleoside phosphorylase: EQG70_12335.
* Nicotinamide-beta-riboside <=> Nicotinamide D-ribonucleotide. Nicotinamide D-ribonucleotide + H2O <=> Nicotinamide-beta-riboside + Orthophosphate (R02323, EC 3.1.3.5). Catalysed by 5'-nucleotidase: EQG70_14090, EQG70_14095; 5'-nucleotidase: EQG70_09020.
* Nicotinamide D-ribonucleotide <=> NAD+. NAD+ + H2O <=> AMP + Nicotinamide D-ribonucleotide (R00103, EC 3.6.1.22). Catalysed by NAD+ diphosphatase: EQG70_06590.
* Nicotinamide D-ribonucleotide <=> NAD+. ATP + Nicotinamide D-ribonucleotide <=> Diphosphate + NAD+ (R00137, EC 2.7.7.18). Catalysed by nicotinate-nucleotide adenylyltransferase: EQG70_08060.
* Nicotinamide D-ribonucleotide <=> Nicotinate D-ribonucleotide. Nicotinamide D-ribonucleotide + H2O <=> Nicotinate D-ribonucleotide + Ammonia (R02322, EC 3.5.1.42). Catalysed by nicotinamide-nucleotide amidase: EQG70_11780.
* L-Rhamnose <=> L-Rhamnulose (R02437, EC 5.3.1.14). Catalysed by L-rhamnose isomerase / sugar isomerase: rhaI (EQG70_02440).
* L-Rhamnulose <=> L-Rhamnulose 1-phosphate. ATP + L-Rhamnulose <=> ADP + L-Rhamnulose 1-phosphate (R03014, EC 2.7.1.5). Catalysed by rhamnulokinase: EQG70_02450.
* Deoxycytidine <=> Deoxyuridine. Deoxycytidine + H2O <=> Deoxyuridine + Ammonia (R02485, EC 3.5.4.5). Catalysed by cytidine deaminase: EQG70_13255.
* Deoxyuridine <=> dUMP. ATP + Deoxyuridine <=> ADP + dUMP (R02099, EC 2.7.1.21). Catalysed by thymidine kinase: EQG70_09900.
* Deoxyuridine <=> dUMP. dUMP + H2O <=> Deoxyuridine + Orthophosphate (R02102, EC 3.1.3.5). Catalysed by 5'-nucleotidase: EQG70_14090, EQG70_14095; 5'-nucleotidase: EQG70_09020.
* Deoxyuridine <=> Uracil. Deoxyuridine + Orthophosphate <=> Uracil + 2-Deoxy-D-ribose 1-phosphate (R02484, EC 2.4.2.4, 2.4.2.1). Catalysed by thymidine phosphorylase: EQG70_13250; purine-nucleoside phosphorylase: EQG70_12335.
* (R)-S-Lactoylglutathione <=> Methylglyoxal. (R)-S-Lactoylglutathione <=> Glutathione + Methylglyoxal (R02530, EC 4.4.1.5). Catalysed by lactoylglutathione lyase: EQG70_17390.
* Mannitol <=> D-Mannitol 1-phosphate. Protein N(pi)-phospho-L-histidine + Mannitol <=> Protein histidine + D-Mannitol 1-phosphate (R02704, EC 2.7.1.197). Catalysed by mannitol PTS system EIICBA or EIICB component: EQG70_05990.
* beta-D-Fructose 6-phosphate <=> alpha-D-Glucose 6-phosphate. alpha-D-Glucose 6-phosphate <=> beta-D-Fructose 6-phosphate (R02740, EC 5.3.1.9). Catalysed by glucose-6-phosphate isomerase: EQG70_10425.
* 2-Deoxy-D-ribose 5-phosphate <=> D-Glyceraldehyde 3-phosphate. 2-Deoxy-D-ribose 5-phosphate <=> D-Glyceraldehyde 3-phosphate + Acetaldehyde (R01066, EC 4.1.2.4). Catalysed by deoxyribose-phosphate aldolase: deoC (EQG70_12430).
* 2-Deoxy-D-ribose 5-phosphate <=> Deoxyribose. 2-Deoxy-D-ribose 5-phosphate + ADP <=> Deoxyribose + ATP (R02750, EC 2.7.1.15). Catalysed by ribokinase: EQG70_11380.
* 3-Oxoacyl-[acyl-carrier protein] <=> (3R)-3-Hydroxyacyl-[acyl-carrier protein]. (3R)-3-Hydroxyacyl-[acyl-carrier protein] + NADP+ <=> 3-Oxoacyl-[acyl-carrier protein] + NADPH + H+ (R02767, EC 1.1.1.100). Catalysed by 3-oxoacyl-[acyl-carrier protein] reductase: EQG70_10275, EQG70_10280, EQG70_12180, EQG70_16940, EQG70_16945.
* UDP-N-acetylmuramoyl-L-alanine <=> UDP-N-acetylmuramoyl-L-alanyl-D-glutamate. ATP + UDP-N-acetylmuramoyl-L-alanine + D-Glutamate <=> ADP + Orthophosphate + UDP-N-acetylmuramoyl-L-alanyl-D-glutamate (R02783, EC 6.3.2.9). Catalysed by UDP-N-acetylmuramoylalanine--D-glutamate ligase: EQG70_11240.
* UDP-N-acetylmuramoyl-L-alanyl-gamma-D-glutamyl-L-lysine <=> UDPMurNAc(oyl-L-Ala-D-gamma-Glu-L-Lys-D-Ala-D-Ala). ATP + UDP-N-acetylmuramoyl-L-alanyl-gamma-D-glutamyl-L-lysine + D-Alanyl-D-alanine <=> ADP + Orthophosphate + UDPMurNAc(oyl-L-Ala-D-gamma-Glu-L-Lys-D-Ala-D-Ala) (R04573, EC 6.3.2.10). Catalysed by UDP-N-acetylmuramoyl-tripeptide--D-alanyl-D-alanine ligase: murF.
* UDPMurNAc(oyl-L-Ala-D-gamma-Glu-L-Lys-D-Ala-D-Ala) <=> MurAc(oyl-L-Ala-D-gamma-Glu-L-Lys-D-Ala-D-Ala)-diphospho-undecaprenol. UDPMurNAc(oyl-L-Ala-D-gamma-Glu-L-Lys-D-Ala-D-Ala) + di-trans,poly-cis-Undecaprenyl phosphate <=> UMP + MurAc(oyl-L-Ala-D-gamma-Glu-L-Lys-D-Ala-D-Ala)-diphospho-undecaprenol (R05629, EC 2.7.8.13). Catalysed by phospho-N-acetylmuramoyl-pentapeptide-transferase: EQG70_11245.
* MurAc(oyl-L-Ala-D-gamma-Glu-L-Lys-D-Ala-D-Ala)-diphospho-undecaprenol <=> Undecaprenyl-diphospho-N-acetylmuramoyl-(N-acetylglucosamine)-L-alanyl-gamma-D-glutamyl-L-lysyl-D-alanyl-D-alanine. MurAc(oyl-L-Ala-D-gamma-Glu-L-Lys-D-Ala-D-Ala)-diphospho-undecaprenol + UDP-N-acetyl-alpha-D-glucosamine <=> Undecaprenyl-diphospho-N-acetylmuramoyl-(N-acetylglucosamine)-L-alanyl-gamma-D-glutamyl-L-lysyl-D-alanyl-D-alanine + UDP (R05662, EC 2.4.1.227). Catalysed by UDP-N-acetylglucosamine--N-acetylmuramyl-(pentapeptide) pyrophosphoryl-undecaprenol N-acetylglucosamine transferase: murG.
* Undecaprenyl-diphospho-N-acetylmuramoyl-(N-acetylglucosamine)-L-alanyl-gamma-D-glutamyl-L-lysyl-D-alanyl-D-alanine <=> Undecaprenyl-diphospho-N-acetylmuramoyl-(N-acetylglucosamine)-L-alanyl-D-isoglutaminyl-L-lysyl-D-alanyl-D-alanine. ATP + Undecaprenyl-diphospho-N-acetylmuramoyl-(N-acetylglucosamine)-L-alanyl-gamma-D-glutamyl-L-lysyl-D-alanyl-D-alanine + Ammonia <=> ADP + Orthophosphate + Undecaprenyl-diphospho-N-acetylmuramoyl-(N-acetylglucosamine)-L-alanyl-D-isoglutaminyl-L-lysyl-D-alanyl-D-alanine (R05030, EC 6.3.5.13). Catalysed by lipid II isoglutaminyl synthase (glutamine-hydrolysing): EQG70_09200; lipid II isoglutaminyl synthase (glutamine-hydrolysing): EQG70_09195.
* XTP <=> Xanthosine 5'-phosphate. XTP + H2O <=> Xanthosine 5'-phosphate + Diphosphate (R02720, EC 3.6.1.66). Catalysed by XTP/dITP diphosphohydrolase: rdgB.
* Pantetheine <=> Pantetheine 4'-phosphate. ATP + Pantetheine <=> ADP + Pantetheine 4'-phosphate (R02971, EC 2.7.1.33). Catalysed by type I pantothenate kinase: EQG70_05985.
* 3-Mercaptolactate <=> Mercaptopyruvate. 3-Mercaptolactate + NAD+ <=> Mercaptopyruvate + NADH + H+ (R03104, EC 1.1.1.27). Catalysed by L-lactate dehydrogenase: EQG70_05310.
* UDP-N-acetylmuramoyl-L-alanine <=> UDP-N-acetylmuramate. ATP + UDP-N-acetylmuramate + L-Alanine <=> ADP + Orthophosphate + UDP-N-acetylmuramoyl-L-alanine (R03193, EC 6.3.2.8). Catalysed by UDP-N-acetylmuramate--alanine ligase: EQG70_11225.
* O-Acetyl-L-homoserine <=> L-Cystathionine. O-Acetyl-L-homoserine + L-Cysteine <=> L-Cystathionine + Acetate (R03217, EC 2.5.1.48). Catalysed by cystathionine gamma-synthase: EQG70_14005, EQG70_15325.
* 4-Trimethylammoniobutanal <=> 4-Trimethylammoniobutanoate. 4-Trimethylammoniobutanal + NAD+ + H2O <=> 4-Trimethylammoniobutanoate + NADH + H+ (R03283, EC 1.2.1.3). Catalysed by aldehyde dehydrogenase (NAD+): EQG70_08090.
* 2-Carboxy-2,5-dihydro-5-oxofuran-2-acetate <=> 3-Carboxy-cis,cis-muconate (R03307, EC 5.5.1.2). Catalysed by 3-carboxy-cis,cis-muconate cycloisomerase: EQG70_05745.
* 3-Carboxy-cis,cis-muconate <=> 3,4-Dihydroxybenzoate. 3,4-Dihydroxybenzoate + Oxygen <=> 3-Carboxy-cis,cis-muconate (R01631, EC 1.13.11.3). Catalysed by protocatechuate 3,4-dioxygenase, alpha subunit: pcaG (EQG70_05740); protocatechuate 3,4-dioxygenase, beta subunit: pcaH (EQG70_05735).
* 2-Carboxy-2,5-dihydro-5-oxofuran-2-acetate <=> 2-Oxo-2,3-dihydrofuran-5-acetate. 2-Carboxy-2,5-dihydro-5-oxofuran-2-acetate <=> 2-Oxo-2,3-dihydrofuran-5-acetate + CO2 (R03470, EC 4.1.1.44). Catalysed by 4-carboxymuconolactone decarboxylase: pcaC (EQG70_05755).
* Cyanate <=> Carbamate. Cyanate + H+ + HCO3- <=> CO2 + Carbamate (R03546, EC 4.2.1.104). Catalysed by cyanate lyase: cynS (EQG70_12925).
* Carbamate <=> Carbamoyl phosphate. ATP + Carbamate <=> ADP + Carbamoyl phosphate (R01395, EC 6.3.5.5). Catalysed by carbamoyl-phosphate synthase large subunit: EQG70_09425; carbamoyl-phosphate synthase small subunit: EQG70_09420.
* D-Allose 6-phosphate <=> D-Allulose 6-phosphate (R09030, EC 5.3.1.6). Catalysed by ribose 5-phosphate isomerase B: EQG70_07920, EQG70_16765.
* L-Selenocysteine <=> L-Alanine + Hydrogen selenide. L-Selenocysteine + Reduced acceptor <=> Hydrogen selenide + L-Alanine + Acceptor (R03599, EC 4.4.1.16). Catalysed by cysteine desulfurase / selenocysteine lyase: sufS (EQG70_08200).
* Hydrogen selenide <=> Selenophosphoric acid. ATP + Hydrogen selenide + H2O <=> AMP + Selenophosphoric acid + Orthophosphate (R03595, EC 2.7.9.3). Catalysed by selenide, water dikinase: selD (EQG70_16440).
* Selenophosphoric acid <=> L-Selenocysteinyl-tRNA(Sec). L-Seryl-tRNA(Sec) + Selenophosphoric acid <=> L-Selenocysteinyl-tRNA(Sec) + Orthophosphate (R08219, EC 2.9.1.1). Catalysed by L-seryl-tRNA(Ser) seleniumtransferase: EQG70_16450.
* Phylloquinone <=> Phylloquinol. Phylloquinone + NADH + H+ <=> Phylloquinol + NAD+ (R03816, EC 1.6.5.2). Catalysed by NAD(P)H dehydrogenase (quinone): EQG70_10565.
* Glutaminyl-tRNA <=> L-Glutamyl-tRNA(Gln). Glutaminyl-tRNA + L-Glutamate + Orthophosphate + ADP <=> L-Glutamyl-tRNA(Gln) + L-Glutamine + ATP + H2O (R03905, EC 6.3.5.7). Catalysed by aspartyl-tRNA(Asn)/glutamyl-tRNA(Gln) amidotransferase subunit A: EQG70_03200, gatA (EQG70_12145); aspartyl-tRNA(Asn)/glutamyl-tRNA(Gln) amidotransferase subunit B: gatB (EQG70_12140); aspartyl-tRNA(Asn)/glutamyl-tRNA(Gln) amidotransferase subunit C: gatC (EQG70_12150).
* 3-Hydroxyisovaleryl-CoA <=> 3-Methylcrotonyl-CoA. 3-Hydroxyisovaleryl-CoA <=> 3-Methylcrotonyl-CoA + H2O (R04137, EC 4.2.1.17). Catalysed by enoyl-CoA hydratase: EQG70_03125.
* (2S,3S)-3-Hydroxy-2-methylbutanoyl-CoA <=> 2-Methylbut-2-enoyl-CoA. (2S,3S)-3-Hydroxy-2-methylbutanoyl-CoA <=> 2-Methylbut-2-enoyl-CoA + H2O (R04204, EC 4.2.1.17). Catalysed by enoyl-CoA hydratase: EQG70_03125.
* 2-Methylbut-2-enoyl-CoA <=> (S)-2-Methylbutanoyl-CoA. (S)-2-Methylbutanoyl-CoA + Acceptor <=> 2-Methylbut-2-enoyl-CoA + Reduced acceptor (R03172, EC 1.3.8.5). Catalysed by short-chain 2-methylacyl-CoA dehydrogenase: EQG70_16480.
* 4-Hydroxyphenylethanol <=> 4-Hydroxyphenylacetaldehyde. 4-Hydroxyphenylethanol + NAD+ <=> 4-Hydroxyphenylacetaldehyde + NADH + H+ (R04304, EC 1.1.1.90). Catalysed by aryl-alcohol dehydrogenase: EQG70_16615.
* 3-(3-Hydroxyphenyl)propanoic acid <=> 3-(2,3-Dihydroxyphenyl)propanoate. 3-(3-Hydroxyphenyl)propanoic acid + Oxygen + NADH + H+ <=> 3-(2,3-Dihydroxyphenyl)propanoate + H2O + NAD+ (R06786, EC 1.14.13.127). Catalysed by 3-(3-hydroxy-phenyl)propionate hydroxylase: EQG70_03430.
* Phenylpropanoate <=> cis-3-(Carboxy-ethyl)-3,5-cyclo-hexadiene-1,2-diol. Phenylpropanoate + Oxygen + NADH + H+ <=> cis-3-(Carboxy-ethyl)-3,5-cyclo-hexadiene-1,2-diol + NAD+ (R06782, EC 1.14.12.19). Catalysed by 3-phenylpropionate/trans-cinnamate dioxygenase ferredoxin component: EQG70_16580.
* 5-Hydroxyindoleacetaldehyde <=> 5-Hydroxyindoleacetate. 5-Hydroxyindoleacetaldehyde + NAD+ + H2O <=> 5-Hydroxyindoleacetate + H+ + NADH (R04903, EC 1.2.1.3). Catalysed by aldehyde dehydrogenase (NAD+): EQG70_08090.
* L-Selenocysteine <=> L-Selenocystathionine. O-Phosphorylhomoserine + L-Selenocysteine <=> L-Selenocystathionine + Orthophosphate (R04944, EC 2.5.1.48). Catalysed by cystathionine gamma-synthase: EQG70_14005, EQG70_15325.
* Selenohomocysteine <=> L-Selenomethionine. Selenohomocysteine + 5-Methyltetrahydropteroyltri-L-glutamate <=> L-Selenomethionine + Tetrahydropteroyltri-L-glutamate (R09365, EC 2.1.1.14). Catalysed by 5-methyltetrahydropteroyltriglutamate--homocysteine methyltransferase: EQG70_03290, EQG70_03465, EQG70_03470.
* L-Selenomethionine <=> Selenomethionyl-tRNA(Met). ATP + L-Selenomethionine + tRNA(Met) <=> AMP + Diphosphate + Selenomethionyl-tRNA(Met) (R04773, EC 6.1.1.10). Catalysed by methionyl-tRNA synthetase: EQG70_07365.
* L-Selenocysteine <=> L-Selenocystathionine. O-Succinyl-L-homoserine + L-Selenocysteine <=> L-Selenocystathionine + Succinate (R04946, EC 2.5.1.48). Catalysed by cystathionine gamma-synthase: EQG70_14005, EQG70_15325.
* trans-3-Chloroacrylic acid <=> trans-3-Chloroallyl aldehyde. trans-3-Chloroallyl aldehyde + H2O <=> trans-3-Chloroacrylic acid + 2 H+ (R05237, EC 1.2.1.3). Catalysed by aldehyde dehydrogenase (NAD+): EQG70_08090.
* trans-3-Chloroallyl aldehyde <=> trans-3-Chloro-2-propene-1-ol. trans-3-Chloro-2-propene-1-ol + NAD+ <=> trans-3-Chloroallyl aldehyde + NADH + H+ (R05233, EC 1.1.1.1). Catalysed by alcohol dehydrogenase, propanol-preferring: adhP, EQG70_16005.
* cis-3-Chloroacrylic acid <=> cis-3-Chloroallyl aldehyde. cis-3-Chloroallyl aldehyde + H2O <=> cis-3-Chloroacrylic acid + 2 H+ (R05238, EC 1.2.1.3). Catalysed by aldehyde dehydrogenase (NAD+): EQG70_08090.
* cis-3-Chloroallyl aldehyde <=> cis-3-Chloro-2-propene-1-ol. cis-3-Chloro-2-propene-1-ol + NAD+ <=> cis-3-Chloroallyl aldehyde + NADH + H+ (R05234, EC 1.1.1.1). Catalysed by alcohol dehydrogenase, propanol-preferring: adhP, EQG70_16005.
* Chloroacetic acid <=> Chloroacetaldehyde. Chloroacetaldehyde + NAD+ + H2O <=> Chloroacetic acid + NADH + H+ (R05286, EC 1.2.1.3). Catalysed by aldehyde dehydrogenase (NAD+): EQG70_08090.
* Chloroacetic acid <=> Glycolate. Chloroacetic acid + H2O <=> Glycolate + Hydrochloric acid (R05287, EC 3.8.1.2, 3.8.1.3). Catalysed by 2-haloacid dehalogenase: EQG70_02250, EQG70_04975; haloacetate dehalogenase: EQG70_16760.
* 2-Chloromaleylacetate <=> 2-Maleylacetate. 2-Chloromaleylacetate + NADH <=> 2-Maleylacetate + NAD+ + Cl- (R05355, EC 1.3.1.32). Catalysed by maleylacetate reductase: EQG70_02220.
* cis-2-Chloro-4-carboxymethylenebut-2-en-1,4-olide <=> 2-Chloromaleylacetate. cis-2-Chloro-4-carboxymethylenebut-2-en-1,4-olide + H2O <=> 2-Chloromaleylacetate (R05511, EC 3.1.1.45). Catalysed by carboxymethylenebutenolidase: EQG70_02505, EQG70_17490.
* 4-Chlorocatechol <=> 5-Chloro-2-hydroxymuconic semialdehyde. 4-Chlorocatechol + Oxygen <=> 5-Chloro-2-hydroxymuconic semialdehyde (R05406, EC 1.13.11.2). Catalysed by catechol 2,3-dioxygenase: EQG70_17560; catechol 2,3-dioxygenase: EQG70_01130.
* D-Galactarate <=> 5-Dehydro-4-deoxy-D-glucarate. D-Galactarate <=> 5-Dehydro-4-deoxy-D-glucarate + H2O (R05608, EC 4.2.1.42). Catalysed by L-talarate/galactarate dehydratase: EQG70_16170.
* L-Allothreonine <=> Glycine. L-Allothreonine <=> Glycine + Acetaldehyde (R06171, EC 4.1.2.48). Catalysed by threonine aldolase: EQG70_00870, EQG70_02780.
* (R,R)-Tartaric acid <=> 2-Hydroxy-3-oxosuccinate. (R,R)-Tartaric acid + NAD+ <=> 2-Hydroxy-3-oxosuccinate + NADH + H+ (R06180, EC 1.1.1.93). Catalysed by tartrate dehydrogenase/decarboxylase / D-malate dehydrogenase: EQG70_03565, EQG70_08270.
* (R)-Lipoate <=> Lipoyl-AMP. ATP + (R)-Lipoate <=> Diphosphate + Lipoyl-AMP (R07770, EC 6.3.1.20). Catalysed by lipoate---protein ligase: EQG70_10175.
* 2-Fluorobenzoate <=> 2-Fluorocyclohexadiene-cis,cis-1,2-diol-1-carboxylate. 2-Fluorobenzoate + NADH + H+ + Oxygen <=> 2-Fluorocyclohexadiene-cis,cis-1,2-diol-1-carboxylate + NAD+ (R08100, EC 1.14.12.10). Catalysed by benzoate/toluate 1,2-dioxygenase subunit alpha: benA; benzoate/toluate 1,2-dioxygenase subunit beta: benB; benzoate/toluate 1,2-dioxygenase reductase component: EQG70_04350.
* 3-Fluorobenzoate <=> 5-Fluorocyclohexadiene-cis,cis-1,2-diol-1-carboxylate. 3-Fluorobenzoate + NADH + H+ + Oxygen <=> 5-Fluorocyclohexadiene-cis,cis-1,2-diol-1-carboxylate + NAD+ (R08109, EC 1.14.12.10). Catalysed by benzoate/toluate 1,2-dioxygenase subunit alpha: benA; benzoate/toluate 1,2-dioxygenase subunit beta: benB; benzoate/toluate 1,2-dioxygenase reductase component: EQG70_04350.
* 5-Fluorocyclohexadiene-cis,cis-1,2-diol-1-carboxylate <=> 4-Fluorocatechol. 5-Fluorocyclohexadiene-cis,cis-1,2-diol-1-carboxylate + NAD+ <=> 4-Fluorocatechol + NADH + CO2 + H+ (R08112, EC 1.3.1.25). Catalysed by dihydroxycyclohexadiene carboxylate dehydrogenase: EQG70_04345.
* 4-Fluorocatechol <=> 3-Fluoro-cis,cis-muconate. 4-Fluorocatechol + Oxygen <=> 3-Fluoro-cis,cis-muconate (R08115, EC 1.13.11.1). Catalysed by catechol 1,2-dioxygenase: catA.
* 4-Fluoromuconolactone <=> 2-Maleylacetate. 4-Fluoromuconolactone + H2O <=> 2-Maleylacetate + Hydrofluoric acid (R08121, EC 3.1.1.45). Catalysed by carboxymethylenebutenolidase: EQG70_02505, EQG70_17490.
* 4-Fluorobenzoate <=> 4-Fluorocyclohexadiene-cis,cis-1,2-diol-1-carboxylate. 4-Fluorobenzoate + NADH + H+ + Oxygen <=> 4-Fluorocyclohexadiene-cis,cis-1,2-diol-1-carboxylate + NAD+ (R08110, EC 1.14.12.10). Catalysed by benzoate/toluate 1,2-dioxygenase subunit alpha: benA; benzoate/toluate 1,2-dioxygenase subunit beta: benB; benzoate/toluate 1,2-dioxygenase reductase component: EQG70_04350.
* 4-Fluorocyclohexadiene-cis,cis-1,2-diol-1-carboxylate <=> 4-Fluorocatechol. 4-Fluorocyclohexadiene-cis,cis-1,2-diol-1-carboxylate + NAD+ <=> 4-Fluorocatechol + NADH + CO2 + H+ (R08113, EC 1.3.1.25). Catalysed by dihydroxycyclohexadiene carboxylate dehydrogenase: EQG70_04345.
* 1D-chiro-Inositol <=> 1-Keto-D-chiro-inositol. 1D-chiro-Inositol + NAD+ <=> 1-Keto-D-chiro-inositol + NADH + H+ (R09951, EC 1.1.1.369). Catalysed by myo-inositol 2-dehydrogenase / D-chiro-inositol 1-dehydrogenase: iolG, EQG70_02245, EQG70_10670, EQG70_13500, EQG70_13555.
* Linamarin <=> Acetone cyanohydrin. Linamarin + H2O <=> Acetone cyanohydrin + beta-D-Glucose (R10040, EC 3.2.1.21). Catalysed by beta-glucosidase: EQG70_02455; beta-glucosidase: EQG70_14665.
* Propan-2-ol <=> Acetone. Propan-2-ol + NAD+ <=> Acetone + NADH + H+ (R10703, EC 1.1.1.-). Catalysed by alcohol dehydrogenase: EQG70_02550.
* Propane-1,2-diol <=> Hydroxyacetone. Propane-1,2-diol + NAD+ <=> Hydroxyacetone + NADH + H+ (R10717, EC 1.1.1.6). Catalysed by glycerol dehydrogenase: EQG70_06905.
* (S)-2-Aminobutanoate <=> 2-Oxobutanoate. (S)-2-Aminobutanoate + 2-Oxoglutarate <=> 2-Oxobutanoate + L-Glutamate (R10991, EC 2.6.1.42). Catalysed by branched-chain amino acid aminotransferase: EQG70_07375.
* (R)-Lipoate <=> Enzyme N6-(lipoyl)lysine. ATP + (R)-Lipoate + [Lipoyl-carrier protein]-L-lysine <=> Protein N6-(lipoyl)lysine + AMP + Diphosphate (R11143, EC 6.3.1.20). Catalysed by lipoate---protein ligase: EQG70_10175.
* Isomaltose <=> D-Glucose. Isomaltose + H2O <=> alpha-D-Glucose + D-Glucose (R01718, EC 3.2.1.10). Catalysed by oligo-1,6-glucosidase: EQG70_05110.
* (R)-Lipoate <=> Lipoylprotein. ATP + (R)-Lipoate + Glycine cleavage system H <=> Lipoylprotein + AMP + Diphosphate (R12433, EC 6.3.1.20). Catalysed by lipoate---protein ligase: EQG70_10175.
* Dihydrolipoate <=> Dihydrolipoyl-AMP. ATP + Dihydrolipoate <=> Dihydrolipoyl-AMP + Diphosphate (R12434). Catalysed by lipoate---protein ligase: EQG70_10175.
* Daidzin <=> Daidzein. Daidzin + H2O <=> Daidzein + beta-D-Glucose (R13051, EC 3.2.1.21). Catalysed by beta-glucosidase: EQG70_02455; beta-glucosidase: EQG70_14665.
* Acyl-[acyl-carrier protein] + Malonyl-[acyl-carrier protein] <=> 3-Oxoacyl-[acyl-carrier protein] + CO2 + Acyl-carrier protein (R02768, EC 2.3.1.179). Catalysed by 3-oxoacyl-[acyl-carrier-protein] synthase II: EQG70_07760.

Other genes on the map
* atpB (EQG70_07130): ATP synthase F0 subunit A [K02108]
* EQG70_07140: F0F1 ATP synthase subunit B [K02109]
* atpE (EQG70_07135): ATP synthase F0 subunit C [K02110]
* EQG70_07150: F0F1 ATP synthase subunit alpha [K02111; EC 7.1.2.2, 7.2.2.1]
* atpD (EQG70_07160): F0F1 ATP synthase subunit beta [K02112; EC 7.1.2.2, 7.2.2.1]
* EQG70_07145: F0F1 ATP synthase subunit delta [K02113]
* EQG70_07165: F0F1 ATP synthase subunit epsilon [K02114]
* EQG70_07155: F0F1 ATP synthase subunit gamma [K02115]
* ctaD (EQG70_01595): cytochrome c oxidase subunit I [K02274; EC 7.1.1.9]
* ctaD (EQG70_08830): cytochrome c oxidase subunit I [K02274; EC 7.1.1.9]
* ctaD (EQG70_09635): cytochrome c oxidase subunit I [K02274; EC 7.1.1.9]
* coxB (EQG70_09630): cytochrome c oxidase subunit II [K02275; EC 7.1.1.9]
* EQG70_09685: heme-copper oxidase subunit III [K02276; EC 7.1.1.9]
* nagB (EQG70_16725): glucosamine-6-phosphate deaminase [K02564; EC 3.5.99.6]
* nagB (EQG70_16890): glucosamine-6-phosphate deaminase [K02564; EC 3.5.99.6]
* EQG70_10080: glycosyltransferase family 9 protein [K02849; EC 2.4.99.25]
* EQG70_11260: penicillin-binding protein 2 [K03587; EC 3.4.16.4]
* EQG70_02565: aromatic ring-hydroxylating dioxygenase subunit alpha [K03862; EC 1.14.13.82]
* EQG70_02570: oxidoreductase [K03863]
* EQG70_13205: NAD(P)/FAD-dependent oxidoreductase [K03885; EC 1.6.5.9]
* EQG70_09680: c-type cytochrome [K03889; EC 7.1.1.8]
* EQG70_09675: ubiquinol-cytochrome C reductase [K03890; EC 7.1.1.8]
* EQG70_09670: ubiquinol-cytochrome c reductase cytochrome b subunit [K03891; EC 7.1.1.8]
* EQG70_15080: penicillin-binding protein 2 [K05364]
* dacB (EQG70_14380): D-alanyl-D-alanine carboxypeptidase/D-alanyl-D-alanine-endopeptidase [K07259; EC 3.4.16.4, 3.4.21.-]
* EQG70_05980: D-alanyl-D-alanine carboxypeptidase family protein [K07260; EC 3.4.17.14]
* EQG70_11465: hypothetical protein [K07260; EC 3.4.17.14]
* EQG70_14140: hypothetical protein [K14340; EC 2.4.1.-]
* EQG70_16155: aminomethyl transferase family protein [K15066; EC 2.1.1.341]
* EQG70_15305: acyl-CoA desaturase [K22769; EC 1.14.19.-]
* EQG70_15300: ferredoxin reductase [K22770]
* EQG70_09640: cytochrome c oxidase subunit 4 [K27109; EC 7.1.1.9]

Name of this pathway: Metabolic pathways - Kocuria rosea
KEGG pathway krs01100

Modules complete in this genome
* Valine/isoleucine biosynthesis, pyruvate => valine / 2-oxobutanoate => isoleucine (M00019)
* Serine biosynthesis, glycerate-3P => serine (M00020)
* Cysteine biosynthesis, serine => cysteine (M00021)
* C10-C20 isoprenoid biosynthesis, bacteria (M00364)
* C10-C20 isoprenoid biosynthesis, archaea (M00365)
* Histidine biosynthesis, PRPP => histidine (M00026)
* Ornithine biosynthesis, glutamate => ornithine (M00028)
* De novo purine biosynthesis, PRPP + glutamine => IMP (M00048)
* Adenine ribonucleotide biosynthesis, IMP => ADP,ATP (M00049)
* Guanine ribonucleotide biosynthesis, IMP => GDP,GTP (M00050)
* Pyrimidine ribonucleotide biosynthesis, UMP => UDP/UTP,CDP/CTP (M00052)
* Deoxyribonucleotide biosynthesis, ADP/GDP/CDP/UDP => dATP/dGTP/dCTP/dUTP (M00053)
* beta-Oxidation, acyl-CoA synthesis (M00086)
* C1-unit interconversion, prokaryotes (M00140)
* Succinate dehydrogenase, prokaryotes (M00149)
* Citrate cycle, first carbon oxidation, oxaloacetate => 2-oxoglutarate (M00010)
* Citrate cycle, second carbon oxidation, 2-oxoglutarate => oxaloacetate (M00011)
* Glyoxylate cycle (M00012)
* Glycolysis, core module involving three-carbon compounds (M00002)
* Gluconeogenesis, oxaloacetate => fructose-6P (M00003)
* Pentose phosphate pathway (Pentose phosphate cycle) (M00004)
* PRPP biosynthesis, ribose-5P => PRPP (M00005)
* Pentose phosphate pathway, oxidative phase, glucose-6P => ribulose-5P (M00006)
* Glycolysis (Embden-Meyerhof pathway), glucose => pyruvate (M00001)
* NAD biosynthesis, aspartate => quinolinate => NAD (M00115)
* Pentose phosphate pathway, non-oxidative phase, fructose-6P => ribose-5P (M00007)
* Citrate cycle (TCA cycle, Krebs cycle) (M00009)
* Proline biosynthesis, glutamate => proline (M00015)
* Lysine biosynthesis, succinyl-DAP pathway, aspartate => lysine (M00016)
* Threonine biosynthesis, aspartate => homoserine => threonine (M00018)
* Coenzyme A biosynthesis, pantothenate => CoA (M00120)
* Cytochrome bc1 complex respiratory unit (M00151)
* Cytochrome c oxidase, prokaryotes (M00155)
* UDP-Glc biosynthesis, Glc => UDP-Glc (M00549)
* Betaine biosynthesis, choline => betaine (M00555)
* Glycine cleavage system (M00621)
* Galactose degradation, Leloir pathway, galactose => alpha-D-glucose-1P (M00632)
* UDP-Gal biosynthesis, Gal => UDP-Gal (M00554)
* Dissimilatory nitrate reduction, nitrate => ammonia (M00530)
* Benzoate degradation, benzoate => catechol / methylbenzoate => methylcatechol (M00551)
* Isoleucine biosynthesis, threonine => 2-oxobutanoate => isoleucine (M00570)
* F-type ATPase, prokaryotes and chloroplasts (M00157)
* Phosphate acetyltransferase-acetate kinase pathway, acetyl-CoA => acetate (M00579)
* Leucine biosynthesis, 2-oxoisovalerate => 2-oxoisocaproate (M00432)
* CAM (Crassulacean acid metabolism), dark (M00168)
* Pyruvate oxidation, pyruvate => acetyl-CoA (M00307)
* Arginine biosynthesis, ornithine => arginine (M00844)
* Glycogen degradation, glycogen => glucose-6P (M00855)
* Lipoic acid biosynthesis, plants and bacteria, octanoyl-ACP => dihydrolipoyl-E2/H (M00881)
* Pyrimidine deoxyribonucleotide biosynthesis, UDP => dTTP (M00938)
* Proline degradation, proline => glutamate (M00970)
* Guanine ribonucleotide degradation, GMP => Urate (M00959)
* UDP-GlcNAc biosynthesis, prokaryotes, Fru-6P => UDP-GlcNAc (M00909)
* Adenine ribonucleotide degradation, AMP => Urate (M00958)
* Pyridoxal phosphate biosynthesis, R5P + glyceraldehyde-3P + glutamine => pyridoxal-P (M00916)
* Thiamine salvage pathway, HMP/HET => TMP (M00899)
* UDP-MurNAc biosynthesis, Fru-6P => UDP-MurNAc (M00995)
* GDP-L-Fuc biosynthesis, GDP-Man => GDP-L-Fuc (M01016)
* UDP-Galf biosynthesis, UDP-Glc => UDP-Galf (M01004)
* Methylcitrate cycle (M00982)
* GDP-Man biosynthesis, Fru-6P => GDP-Man (M01000)

Related pathways
* Glycolysis / Gluconeogenesis; Citrate cycle (TCA cycle); Pentose phosphate pathway; Pentose and glucuronate interconversions; Fructose and mannose metabolism; Galactose metabolism; Ascorbate and aldarate metabolism; Fatty acid biosynthesis; Fatty acid degradation; Ubiquinone and other terpenoid-quinone biosynthesis; Oxidative phosphorylation; Arginine biosynthesis; Purine metabolism; Pyrimidine metabolism; Alanine, aspartate and glutamate metabolism; Glycine, serine and threonine metabolism; Monobactam biosynthesis; Cysteine and methionine metabolism; Valine, leucine and isoleucine degradation; Valine, leucine and isoleucine biosynthesis; Lysine biosynthesis; Lysine degradation; Arginine and proline metabolism; Carbapenem biosynthesis; Histidine metabolism; Tyrosine metabolism; Phenylalanine metabolism; Chlorocyclohexane and chlorobenzene degradation; Benzoate degradation; Fluorobenzoate degradation; Tryptophan metabolism; Phenylalanine, tyrosine and tryptophan biosynthesis; Novobiocin biosynthesis; beta-Alanine metabolism; Taurine and hypotaurine metabolism; Selenocompound metabolism; Cyanoamino acid metabolism; D-Amino acid metabolism; Glutathione metabolism; Starch and sucrose metabolism; Other types of O-glycan biosynthesis; Mannose type O-glycan biosynthesis; Amino sugar and nucleotide sugar metabolism; Streptomycin biosynthesis; Lipopolysaccharide biosynthesis; O-Antigen nucleotide sugar biosynthesis; O-Antigen repeat unit biosynthesis; Exopolysaccharide biosynthesis; Peptidoglycan biosynthesis; Teichoic acid biosynthesis; Glycerolipid metabolism; Inositol phosphate metabolism; Glycerophospholipid metabolism; alpha-Linolenic acid metabolism; Pyruvate metabolism; Xylene degradation; Toluene degradation; Polycyclic aromatic hydrocarbon degradation; Chloroalkane and chloroalkene degradation; Naphthalene degradation; Aminobenzoate degradation; Glyoxylate and dicarboxylate metabolism; Nitrotoluene degradation; Propanoate metabolism; Styrene degradation; Butanoate metabolism; C5-Branched dibasic acid metabolism; One carbon pool by folate; Methane metabolism; Carbon fixation by Calvin cycle; Other carbon fixation pathways; Thiamine metabolism; Riboflavin metabolism; Vitamin B6 metabolism; Nicotinate and nicotinamide metabolism; Pantothenate and CoA biosynthesis; Biotin metabolism; Lipoic acid metabolism; Folate biosynthesis; Atrazine degradation; Porphyrin metabolism; Terpenoid backbone biosynthesis; Limonene degradation; Pinene, camphor and geraniol degradation; Nitrogen metabolism; Sulfur metabolism; Caprolactam degradation; Degradation of flavonoids; Biosynthesis of various antibiotics; Biosynthesis of various plant secondary metabolites; Biosynthesis of unsaturated fatty acids
